One subsystem of Path2Models BMID000000142227, a genome-scale metabolic model of Salmonella enterica subsp. enterica serovar Javiana str. CFSAN001992: 31 reactions and 57 genes.
The model assigns no subsystems; reactions are grouped by the KEGG pathway of their KEGG reaction, so a group may be only a fragment of its pathway. Arrows are two-way because the pipeline did not curate directions.

1. 5-phosphoribosylamine:diphosphate phospho-alpha-D-ribosyltransferase (glutamate-amidating), EC 2.4.2.14
   H2O + L-glutamine zwitterion + 5-phosphoribosyl diphosphate <=> diphosphate(3-) + 5-phosphonato-D-ribosylaminium(1-) + L-glutamate  (intracellular)
   Genes: CFSAN001992_21770 or MetaCyc_GH9O_607_MONOMER
   KEGG R01072

2. hydrogen-carbonate:L-glutamine amido-ligase (ADP-forming, carbamate-phosphorylating), EC 6.3.5.5
   H2O + 2 ATP + L-glutamine zwitterion + bicarbonate <=> 2 H(+) + carbamoyl phosphate(2-) + 2 ADP + L-glutamate + phosphate  (intracellular)
   Genes: CFSAN001992_10690 or CFSAN001992_10695 or MetaCyc_GH9O_81_MONOMER or MetaCyc_GH9O_82_MONOMER
   KEGG R00575

3. carbamoyl-phosphate:L-aspartate carbamoyltransferase, EC 2.1.3.2
   H(+) + N-carbamoyl-L-aspartate(2-) + phosphate <=> carbamoyl phosphate(2-) + L-aspartate(1-)  (intracellular)
   Genes: CFSAN001992_11670 or CFSAN001992_11675 or MetaCyc_GH9O_5602_MONOMER or MetaCyc_GH9O_5603_MONOMER
   KEGG R01397

4. IMP:L-aspartate ligase (GDP-forming), EC 6.3.4.4
   H(+) + IMP(2-) + L-aspartate(1-) + GTP <=> 2 H(+) + GDP(2-) + N(6)-(1,2-dicarboxylatoethyl)-AMP(4-) + phosphate  (intracellular)
   Genes: CFSAN001992_12045 or MetaCyc_GH9O_5488_MONOMER
   KEGG R01135

5. N6-(1,2-dicarboxyethyl)AMP AMP-lyase (fumarate-forming), EC 4.3.2.2
   AMP + fumarate(2-) <=> N(6)-(1,2-dicarboxylatoethyl)-AMP(4-)  (intracellular)
   Genes: CFSAN001992_05445 or MetaCyc_GH9O_2279_MONOMER
   KEGG R01083

6. L-aspartate:ammonia ligase (AMP-forming), EC 6.3.1.1, 6.3.5.4
   H(+) + diphosphate(3-) + AMP + L-asparagine zwitterion <=> NH4(+) + ATP + L-aspartate(1-)  (intracellular)
   Genes: CFSAN001992_14250 or CFSAN001992_05125 or CFSAN001992_07995 or CFSAN001992_15650 or CFSAN001992_18045 or MetaCyc_GH9O_2859_MONOMER or MetaCyc_GH9O_4811_MONOMER
   KEGG R00483

7. L-aspartate:L-glutamine amido-ligase (AMP-forming), EC 6.3.5.4
   H2O + ATP + L-glutamine zwitterion + L-aspartate(1-) <=> H(+) + diphosphate(3-) + AMP + L-asparagine zwitterion + L-glutamate  (intracellular)
   Genes: CFSAN001992_07995 or CFSAN001992_05125 or CFSAN001992_14250 or CFSAN001992_15650 or CFSAN001992_18045 or CFSAN001992_16895 or CFSAN001992_16900 or MetaCyc_GH9O_2859_MONOMER or MetaCyc_GH9O_4811_MONOMER
   KEGG R00578

8. L-Asparagine amidohydrolase, EC 3.5.1.1, 3.5.1.38, 3.5.5.4
   NH4(+) + L-aspartate(1-) <=> L-asparagine zwitterion + H2O  (intracellular)
   Genes: CFSAN001992_05125 or CFSAN001992_15650 or CFSAN001992_18045 or CFSAN001992_07995 or CFSAN001992_14250 or MetaCyc_GH9O_2047_MONOMER or MetaCyc_GH9O_2647_MONOMER or MetaCyc_GH9O_3861_MONOMER
   KEGG R00485

9. L-Alanine:2-oxoglutarate aminotransferase, EC 2.6.1.2
   pyruvate + L-glutamate <=> 2-oxoglutarate + L-alanine zwitterion  (intracellular)
   Genes: CFSAN001992_21930
   KEGG R00258

10. L-Glutamate:NADP+ oxidoreductase (transaminating), EC 1.4.1.13
   H(+) + 2-oxoglutarate + L-glutamine zwitterion + NADPH <=> NADP(+) + 2 L-glutamate  (intracellular)
   Genes: CFSAN001992_16895 or CFSAN001992_16900 or CFSAN001992_02495 or CFSAN001992_05100 or CFSAN001992_07995 or MetaCyc_GH9O_4143_MONOMER or MetaCyc_GH9O_4144_MONOMER
   KEGG R00114

11. L-glutamate:NAD+ oxidoreductase (transaminating), EC 1.4.1.14
   H(+) + NADH(2-) + 2-oxoglutarate + L-glutamine zwitterion <=> NAD(+) + 2 L-glutamate  (intracellular)
   Genes: CFSAN001992_16895 or CFSAN001992_16900 or CFSAN001992_02495 or CFSAN001992_05100 or CFSAN001992_07995 or MetaCyc_GH9O_4143_MONOMER or MetaCyc_GH9O_4144_MONOMER
   KEGG R00093

12. L-glutamate:NAD+ oxidoreductase (deaminating), EC 1.4.1.2, 1.4.1.3, 1.4.1.4
   H2O + NAD(+) + L-glutamate <=> H(+) + NADH(2-) + NH4(+) + 2-oxoglutarate  (intracellular)
   Genes: CFSAN001992_02495 or CFSAN001992_05100 or CFSAN001992_16895 or CFSAN001992_16900 or MetaCyc_GH9O_2041_MONOMER
   KEGG R00243

13. L-Glutamate:NADP+ oxidoreductase (deaminating), EC 1.4.1.13, 1.4.1.2, 1.4.1.3, 1.4.1.4
   H2O + NADP(+) + L-glutamate <=> H(+) + NH4(+) + 2-oxoglutarate + NADPH  (intracellular)
   Genes: CFSAN001992_02495 or CFSAN001992_05100 or CFSAN001992_16895 or CFSAN001992_16900 or MetaCyc_GH9O_2041_MONOMER or MetaCyc_GH9O_4143_MONOMER or MetaCyc_GH9O_4144_MONOMER
   KEGG R00248

14. L-Aspartate:2-oxoglutarate aminotransferase, EC 2.6.1.1
   oxaloacetate + L-glutamate <=> 2-oxoglutarate + L-aspartate(1-)  (intracellular)
   Genes: CFSAN001992_21930 or MetaCyc_GH9O_5222_MONOMER
   KEGG R00355

15. 4-aminobutanoate:2-oxoglutarate aminotransferase, EC 2.6.1.19
   4-oxobutanoate + L-glutamate <=> 4-aminobutanoate + 2-oxoglutarate  (intracellular)
   Genes: MetaCyc_GH9O_3460_MONOMER
   KEGG R01648

16. aspartate racemase, EC 5.1.1.13
   D-aspartate(1-) <=> L-aspartate(1-)  (intracellular)
   Genes: CFSAN001992_11410
   KEGG R00491

17. L-Aspartic acid:oxygen oxidoreductase (deaminating), EC 1.4.3.15, 1.4.3.16, 1.4.3.2
   H2O + dioxygen + L-aspartate(1-) <=> NH4(+) + hydrogen peroxide + oxaloacetate  (intracellular)
   Genes: CFSAN001992_20440
   KEGG R00357

18. L-Aspartate ammonia-lyase, EC 3.5.1.38, 4.3.1.1
   NH4(+) + fumarate(2-) <=> L-aspartate(1-)  (intracellular)
   Genes: CFSAN001992_12225 or MetaCyc_GH9O_5444_MONOMER
   KEGG R00490

19. L-Citrulline:L-aspartate ligase (AMP-forming), EC 6.3.4.5
   H(+) + diphosphate(3-) + AMP + (N(omega)-L-arginino)succinate(1-) <=> L-citrulline zwitterion + ATP + L-aspartate(1-)  (intracellular)
   Genes: CFSAN001992_17095 or MetaCyc_GH9O_4092_MONOMER
   KEGG R01954

20. L-alanine:oxaloacetate aminotransferase, EC 2.6.1.12
   pyruvate + L-aspartate(1-) <=> L-alanine zwitterion + oxaloacetate  (intracellular)
   Genes: CFSAN001992_21930
   KEGG R00400

21. L-Alanine:glyoxylate aminotransferase, EC 2.6.1.44
   pyruvate + glycine <=> L-alanine zwitterion + glyoxylate  (intracellular)
   Genes: CFSAN001992_21930
   KEGG R00369

22. L-Alanine:NAD+ oxidoreductase (deaminating), EC 1.4.1.1
   H2O + L-alanine zwitterion + NAD(+) <=> H(+) + NADH(2-) + NH4(+) + pyruvate  (intracellular)
   Genes: CFSAN001992_21930
   KEGG R00396

23. Succinate-semialdehyde:NAD+ oxidoreductase, EC 1.2.1.16, 1.2.1.24
   2 H(+) + NADH(2-) + succinate(2-) <=> 4-oxobutanoate + H2O + NAD(+)  (intracellular)
   Genes: CFSAN001992_11360 or CFSAN001992_19565
   KEGG R00713

24. (S)-1-pyrroline-5-carboxylate:NAD+ oxidoreductase, EC 1.5.1.-, 1.5.1.12
   2 H2O + (S)-1-pyrroline-5-carboxylate + NAD(+) <=> H(+) + NADH(2-) + L-glutamate  (intracellular)
   Genes: CFSAN001992_06030
   KEGG R00707

25. L-Glutamate:ammonia ligase (ADP-forming), EC 6.3.1.2
   H(+) + L-glutamine zwitterion + ADP + phosphate <=> NH4(+) + ATP + L-glutamate  (intracellular)
   Genes: CFSAN001992_13680 or CFSAN001992_03955 or MetaCyc_GH9O_4960_MONOMER
   KEGG R00253

26. L-Glutamine amidohydrolase, EC 1.4.1.13, 1.4.7.1, 3.5.1.2, 3.5.1.38, 4.3.3.6, 6.3.5.4, 6.3.5.5
   H2O + L-glutamine zwitterion <=> NH4(+) + L-glutamate  (intracellular)
   Genes: CFSAN001992_03955 or CFSAN001992_13680 or MetaCyc_GH9O_81_MONOMER or MetaCyc_GH9O_82_MONOMER or MetaCyc_GH9O_1776_MONOMER or MetaCyc_GH9O_2859_MONOMER or MetaCyc_GH9O_4143_MONOMER or MetaCyc_GH9O_4144_MONOMER or MetaCyc_GH9O_4811_MONOMER
   KEGG R00256

27. (S)-1-pyrroline-5-carboxylate:NADP+ oxidoreductase, EC 1.5.1.12
   2 H2O + (S)-1-pyrroline-5-carboxylate + NADP(+) <=> H(+) + NADPH + L-glutamate  (intracellular)
   Genes: CFSAN001992_06030 or MetaCyc_GH9O_2420_MONOMER
   KEGG R00708

28. L-glutamine:D-fructose-6-phosphate isomerase (deaminating), EC 2.6.1.16
   L-glutamine zwitterion + beta-D-fructofuranose 6-phosphate(2-) <=> 2-ammonio-2-deoxy-D-glucopyranose 6-phosphate(1-) + L-glutamate  (intracellular)
   Genes: CFSAN001992_14330 or CFSAN001992_05500 or CFSAN001992_07975 or MetaCyc_GH9O_4792_MONOMER
   KEGG R00768

29. Carbon-dioxide:ammonia ligase (ADP-forming,carbamate-phosphorylating), EC 6.3.4.16
   3 H(+) + carbamoyl phosphate(2-) + 2 ADP + phosphate <=> CO(2) + NH4(+) + H2O + 2 ATP  (intracellular)
   Genes: CFSAN001992_11640 or MetaCyc_GH9O_81_MONOMER or MetaCyc_GH9O_82_MONOMER
   KEGG R00149

30. Succinate-semialdehyde:NADP+ oxidoreductase, EC 1.2.1.16, 1.2.1.79
   2 H(+) + succinate(2-) + NADPH <=> 4-oxobutanoate + H2O + NADP(+)  (intracellular)
   Genes: CFSAN001992_11360 or CFSAN001992_19565 or MetaCyc_GH9O_1777_MONOMER or MetaCyc_GH9O_3459_MONOMER
   KEGG R00714

31. 2-(Nomega-L-arginino)succinate arginine-lyase (fumarate-forming), EC 4.3.2.1
   L-argininium(1+) + fumarate(2-) <=> (N(omega)-L-arginino)succinate(1-)  (intracellular)
   Genes: CFSAN001992_13075 or MetaCyc_GH9O_5098_MONOMER
   KEGG R01086

Genes: CFSAN001992_21770, MetaCyc_GH9O_607_MONOMER, CFSAN001992_05445, MetaCyc_GH9O_2279_MONOMER, CFSAN001992_12045, MetaCyc_GH9O_5488_MONOMER, CFSAN001992_10690, CFSAN001992_10695, MetaCyc_GH9O_81_MONOMER, MetaCyc_GH9O_82_MONOMER, CFSAN001992_11670, CFSAN001992_11675, MetaCyc_GH9O_5602_MONOMER, MetaCyc_GH9O_5603_MONOMER, CFSAN001992_14250, CFSAN001992_05125, CFSAN001992_07995, CFSAN001992_15650, CFSAN001992_18045, MetaCyc_GH9O_2859_MONOMER, MetaCyc_GH9O_4811_MONOMER, CFSAN001992_16895, CFSAN001992_16900, MetaCyc_GH9O_2047_MONOMER, MetaCyc_GH9O_2647_MONOMER, MetaCyc_GH9O_3861_MONOMER, CFSAN001992_11410, CFSAN001992_20440, CFSAN001992_17095, MetaCyc_GH9O_4092_MONOMER, CFSAN001992_12225, MetaCyc_GH9O_5444_MONOMER, CFSAN001992_13075, MetaCyc_GH9O_5098_MONOMER, CFSAN001992_21930, CFSAN001992_11360, CFSAN001992_19565, MetaCyc_GH9O_1777_MONOMER, MetaCyc_GH9O_3459_MONOMER, CFSAN001992_02495, CFSAN001992_05100, MetaCyc_GH9O_4143_MONOMER, MetaCyc_GH9O_4144_MONOMER, MetaCyc_GH9O_2041_MONOMER, CFSAN001992_13680, CFSAN001992_03955, MetaCyc_GH9O_4960_MONOMER, MetaCyc_GH9O_1776_MONOMER, CFSAN001992_06030, MetaCyc_GH9O_2420_MONOMER, CFSAN001992_14330, CFSAN001992_05500, CFSAN001992_07975, MetaCyc_GH9O_4792_MONOMER, CFSAN001992_11640, MetaCyc_GH9O_5222_MONOMER, MetaCyc_GH9O_3460_MONOMER

Subsystem: Alanine, aspartate and glutamate metabolism